EMBL GEMs Anaerococcus prevotii DSM 20548: genome-scale metabolic model of Anaerococcus prevotii DSM 20548
Built automatically with CarveMe from the RefSeq genome (Machado et al. 2018, PMID 30192979).

The model has 1077 reactions, 809 metabolites and 427 genes. Metabolites by compartment: cytosol 559, extracellular space 143, periplasm 107.
The model file names no subsystems; reactions are grouped by the subsystem or pathway that their identifiers have in BiGG, VMH, KEGG or MetaCyc, so a group may be only a fragment of its pathway.

Subsystems (reactions, genes):
- Exchange and demand reactions: 144, 0
- Glycerophospholipid metabolism: 104, 12
- Transport, Inner Membrane: 84, 32
- Transport: 83, 87
- Cofactor and Prosthetic Group Biosynthesis: 74, 51
- Alternate Carbon Metabolism: 74, 52
- Nucleotide Salvage Pathway: 70, 34
- Cell Envelope Biosynthesis: 51, 21
- Transport, extracellular: 40, 21
- Membrane Lipid Metabolism: 33, 5
- Transport, Outer Membrane Porin: 28, 0
- Inorganic Ion Transport and Metabolism: 19, 6
- Glycolysis / Gluconeogenesis: 18, 21
- Purine and Pyrimidine Biosynthesis: 17, 16
- Reactions with no subsystem: 17, 12
- Methionine Metabolism: 15, 9
- Arginine and proline metabolism: 12, 10
- Cysteine Metabolism: 12, 10
- Pentose phosphate pathway: 9, 8
- Glycine and Serine Metabolism: 7, 8
- Threonine and Lysine Metabolism: 7, 2
- Energy Metabolism: 7, 5
- Galactose metabolism: 6, 5
- Citric Acid Cycle: 6, 4
- Vitamins and Cofactor Biosynthesis: 6, 4
- Carbohydrates and related molecules: 6, 2
- Folate Metabolism: 6, 4
- Transport, Outer Membrane: 5, 0
- Lipids: 4, 2
- Pyruvate metabolism: 4, 3
- Alanine and Aspartate Metabolism: 4, 4
- Methylglyoxal Metabolism: 4, 5
- Starch and sucrose metabolism: 4, 4
- Oxidative Phosphorylation: 4, 5
- Pyrimidine metabolism: 4, 3
- Anaplerotic Reactions: 4, 3
- Amino Acid Metabolism: 3, 2
- Glycerolipid metabolism: 3, 3
- Nitrogen metabolism: 3, 4
- Butanoate metabolism: 3, 1
- Membrane Metabolism: 3, 1
- Glutamate metabolism: 3, 3
- Central Metabolism: 3, 4
- Amino acids and related molecules: 3, 2
- Fatty Acid Degradation: 2, 3
- Nucleotide Metabolism: 2, 2
- Nucleotides: 2, 1
- Histidine metabolism: 2, 1
- Aromatic Compound degradation: 2, 0
- Secondary transporters: 2, 2
- Fatty Acid Metabolism: 2, 0
- Riboflavin metabolism: 2, 2
- Polyprenyl Metabolism: 2, 1
- Fructose and mannose metabolism: 2, 1
- Glyoxylate and dicarboxylate metabolism: 2, 1
- Nitrite metabolism: 2, 2
- Glycine, serine, alanine, and threonine metabolism: 2, 2
- NAD Metabolism: 2, 3
- Biomass and maintenance functions: 2, 3
- Respiration: 2, 2
- Nucleotides and nucleic acids: 2, 1
- Valine, leucine, and isoleucine metabolism: 2, 1
- Aromatic Compounds Degradation, B Ketoadipate pathway: 1, 0
- Benzoate degradation: 1, 1
- Pyruvate Met: 1, 1
- IMP Biosynthesis: 1, 1
- Ubiquinone Biosynthesis: 1, 0
- Coenzymes and prosthetic groups: 1, 0
- Cellulose Metabolism: 1, 0
- Phosphate and sulfur: 1, 0
- Membrane bioenergetics: 1, 1
- Glyoxylate Metabolism: 1, 1
- Glutathione metabolism: 1, 1
- Citrate cycle (TCA cycle): 1, 1
- Murein Recycling: 1, 1
- Nicotinate and nicotinamide metabolism: 1, 1
- Nitrate Reduction Pathway: 1, 0
- ORN transport: 1, 0
- Starch metabolism: 1, 1
- Raffinose Metabolism: 1, 1
- SUCC transport: 1, 1
- Sulfur metabolism: 1, 0
- Lipopolysaccharide biosynthesis: 1, 0
- Cofactor and Prosthetic Group Metabolism: 1, 2
- Thiamine metabolism: 1, 0
- Tryptophan metabolism: 1, 1
- UREA CYCLE: 1, 6

Biomass reaction Biomass reaction: 0.000215957 10-Formyltetrahydrofolate + 0.497466 L-Alanine + 0.000215957 S-Adenosyl-L-methionine + 0.286451 L-Arginine + 0.233442 L-Asparagine + 0.233442 L-Aspartate + 52.4155 ATP + 0.00504062 Calcium + 0.00504062 Chloride + 0.000557809 Coenzyme A + 9.68419e-05 Co2+ + 0.129292 CTP + 0.000686609 Cu2+ + 0.0886878 L-Cysteine + 0.0253397 DATP + 0.0261638 DCTP + 0.0261638 DGTP + 0.0253397 DTTP + 0.000215957 Flavin adenine dinucleotide oxidized + 0.00650293 Fe2+ + 0.00756142 Fe3+ + 0.254849 L-Glutamine + 0.254849 L-Glutamate + 0.59329 Glycine + 0.208303 GTP + 47.0666 H2O + 0.0917461 L-Histidine + 0.281354 L-Isoleucine + 0.189029 Potassium + 0.436303 L-Leucine + 0.332324 L-Lysine + 0.148832 L-Methionine + 0.00840103 Magnesium + 0.000215957 5,10-Methylenetetrahydrofolate + 0.000669178 Mn2+ + 9.68419e-05 Menaquinol 8 + 0.00177318 Nicotinamide adenine dinucleotide + 0.000432883 Nicotinamide adenine dinucleotide phosphate + 0.179414 L-Phenylalanine + 0.214074 L-Proline + 0.000215957 Pyridoxal 5'-phosphate + 0.000215957 Riboflavin + 0.208977 L-Serine + 0.004201 Sulfate + 0.000215957 5,6,7,8-Tetrahydrofolate + 0.000215957 Thiamine diphosphate + 0.245675 L-Threonine + 0.0550478 L-Tryptophan + 0.133541 L-Tyrosine + 0.0968419 Undecaprenyl-diphospho-N-acetylmuramoyl-(N-acetylglucosamine)-L-ala-D-glu-meso-2,6-diaminopimeloyl-D-ala-D-ala + 0.139553 UTP + 0.409798 L-Valine + 0.000330231 Zinc => 52.2462 ADP + 52.2462 H+ + 52.242 Phosphate + 0.749462 Diphosphate